Ubiquinone and other terpenoid-quinone biosynthesis - Francisella philomiragia subsp. philomiragia ATCC 25015 O#319L
KEGG pathway fpt00130
Organism: Francisella philomiragia subsp. philomiragia ATCC 25015 O#319L (Prokaryotes > Bacteria > other Gammaproteobacteria > Francisella)
Derived from the reference map by orthology, which does not show that the pathway is active here.
Class: Metabolism > Metabolism of cofactors and vitamins

Ubiquinone biosynthesis, prokaryotes, chorismate (+ polyprenyl-PP) => ubiquinol (module M00117, partly present)
1) Chorismate <=> 4-Hydroxybenzoate. 4-Hydroxybenzoate + Pyruvate <=> Chorismate (R01302, EC 4.1.3.40). Catalysed by chorismate lyase: BZ13_1602.
2) 4-Hydroxybenzoate + all-trans-Polyprenyl diphosphate => 4-Hydroxy-3-polyprenylbenzoate. all-trans-Polyprenyl diphosphate + 4-Hydroxybenzoate <=> 4-Hydroxy-3-polyprenylbenzoate + Diphosphate (R05000, EC 2.5.1.39). Catalysed by 4-hydroxybenzoate polyprenyltransferase: ubiA (BZ13_1601).
3) 4-Hydroxy-3-polyprenylbenzoate => 2-Polyprenylphenol. Reaction R04985. No gene is listed for this step.
4) 2-Polyprenylphenol => 2-Polyprenyl-6-hydroxyphenol. 2-Polyprenylphenol + NADPH + H+ + Oxygen <=> 2-Polyprenyl-6-hydroxyphenol + NADP+ + H2O (R08768, EC 1.14.13.240). Catalysed by 2-polyprenylphenol 6-hydroxylase: BZ13_541.
5) 2-Polyprenyl-6-hydroxyphenol => 2-Polyprenyl-6-methoxyphenol. 2-Polyprenyl-6-hydroxyphenol + S-Adenosyl-L-methionine <=> 2-Polyprenyl-6-methoxyphenol + S-Adenosyl-L-homocysteine (R08769, EC 2.1.1.222). Catalysed by 2-polyprenyl-6-hydroxyphenyl methylase / 3-demethylubiquinone-9 3-methyltransferase: ubiG (BZ13_1526).
6) 2-Polyprenyl-6-methoxyphenol => 2-Methoxy-6-all-trans-polyprenyl-1,4-benzoquinol. 2-Polyprenyl-6-methoxyphenol + Oxygen <=> 2-Methoxy-6-all-trans-polyprenyl-1,4-benzoquinol + H2O (R12658, EC 1.14.13.-). Catalysed by 2-octaprenyl-6-methoxyphenol hydroxylase: BZ13_542.
7) 2-Methoxy-6-all-trans-polyprenyl-1,4-benzoquinol => 5-Methoxy-2-methyl-3-(all-trans-polyprenyl)benzene-1,4-diol. S-Adenosyl-L-methionine + 2-Methoxy-6-all-trans-polyprenyl-1,4-benzoquinol <=> S-Adenosyl-L-homocysteine + 5-Methoxy-2-methyl-3-(all-trans-polyprenyl)benzene-1,4-diol (R09737, EC 2.1.1.201). Catalysed by demethylmenaquinone methyltransferase / 2-methoxy-6-polyprenyl-1,4-benzoquinol methylase: BZ13_1672.
8) 5-Methoxy-2-methyl-3-(all-trans-polyprenyl)benzene-1,4-diol => 3-Demethylubiquinol. 5-Methoxy-2-methyl-3-(all-trans-polyprenyl)benzene-1,4-diol + Reduced acceptor + Oxygen <=> 3-Demethylubiquinol + Acceptor + H2O (R12067, EC 1.14.99.60). Catalysed by 3-demethoxyubiquinol 3-hydroxylase: BZ13_368.
9) 3-Demethylubiquinol => Ubiquinol. S-Adenosyl-L-methionine + 3-Demethylubiquinol <=> S-Adenosyl-L-homocysteine + Ubiquinol (R12657, EC 2.1.1.64). Catalysed by 2-polyprenyl-6-hydroxyphenyl methylase / 3-demethylubiquinone-9 3-methyltransferase: ubiG.

Further reactions
- Demethylmenaquinol => Menaquinol. Demethylmenaquinol + S-Adenosyl-L-methionine <=> Menaquinol + S-Adenosyl-L-homocysteine (R09736, EC 2.1.1.163). Catalysed by demethylmenaquinone methyltransferase / 2-methoxy-6-polyprenyl-1,4-benzoquinol methylase: BZ13_1672.
- 6-Amino-6-deoxyfutalosine => Dehypoxanthine futalosine. 6-Amino-6-deoxyfutalosine + H2O <=> Dehypoxanthine futalosine + Adenine (R10668, EC 3.2.2.30). Catalysed by adenosylhomocysteine/aminodeoxyfutalosine nucleosidase: mtnN (BZ13_1707).
- Phylloquinone => Phylloquinol. Phylloquinone + NADH + H+ <=> Phylloquinol + NAD+ (R03816, EC 1.6.5.2). Catalysed by NAD(P)H dehydrogenase (quinone): wrbA (BZ13_1387).
- Links 2-Polyprenyl-3-methyl-6-methoxy-1,4-benzoquinone and 2-Polyprenyl-3-methyl-5-hydroxy-6-methoxy-1,4-benzoquinone. 2-Polyprenyl-3-methyl-6-methoxy-1,4-benzoquinone + Reduced acceptor + Oxygen <=> 2-Polyprenyl-3-methyl-5-hydroxy-6-methoxy-1,4-benzoquinone + Acceptor + H2O (R08775, EC 1.14.13.-). Catalysed by 3-demethoxyubiquinol 3-hydroxylase: BZ13_368.
- Menaquinone => Menaquinol. Menaquinone + H+ + NADH <=> Menaquinol + NAD+ (R02964, EC 1.6.5.2). Catalysed by NAD(P)H dehydrogenase (quinone): wrbA.
- 2-Polyprenyl-6-methoxyphenol + Oxygen <=> 2-Polyprenyl-6-methoxy-1,4-benzoquinone + H2O (R08773, EC 1.14.13.-). Catalysed by 2-octaprenyl-6-methoxyphenol hydroxylase: BZ13_542.
- 2-Polyprenyl-6-methoxy-1,4-benzoquinone + S-Adenosyl-L-methionine <=> 2-Polyprenyl-3-methyl-6-methoxy-1,4-benzoquinone + S-Adenosyl-L-homocysteine (R08774). Catalysed by demethylmenaquinone methyltransferase / 2-methoxy-6-polyprenyl-1,4-benzoquinol methylase: BZ13_1672.
